# De Novo Triacylglycerol Biosynthesis TG(a-21:0/a-15:0/22:0) (PW164375)

Organism: Bos taurus
Category: Metabolic
Propagated by homology from PW039185

## Summary
A triglyceride (TG, triacylglycerol, TAG, or triacylglyceride) is an ester derived from glycerol and three fatty acids. Triglycerides are the main constituents of body fat in humans and other animals, as well as vegetable fat. They are also present in the blood to enable the bidirectional transference of adipose fat and blood glucose from the liver, and are a major component of human skin oils. (Wikipedia) De novo biosynthesis of triglycerides is also known as the phosphatidic acid pathway, and it is mainly associated with the liver and adipose tissue. All membrane-localized enzymes are coloured dark green in the image. First, dihydroxyacetone phosphate (or glycerone phosphate) from glycolysis is used by the cytosolic enzyme glycerol-3-phosphate dehydrogenase [NAD(+)] to synthesize sn-glycerol 3-phosphate. Second, the mitochondrial outer membrane enzyme glycerol-3-phosphate acyltransferase esterifies an acyl-group to the sn-1 position of sn-glycerol 3-phosphate to form 1-acyl-sn-glycerol 3-phosphate (lysophosphatidic acid or LPA). The next three steps are localized to the endoplasmic reticulum membrane. The enzyme 1-acyl-sn-glycerol-3-phosphate acyltransferase converts LPA into phosphatidic acid (1,2-diacyl-sn-glycerol 3-phosphate) by esterifying an acyl-group to the sn-2 position of the glycerol backbone. Next, magnesium-dependent phosphatidate phosphatase catalyzes the conversion of phosphatidic acid into diacylglycerol. Last, the enzyme diacylglycerol O-acyltransferase synthesizes triacylglycerol from diacylglycerol and a fatty acyl-CoA.

## Proteins
Glycerol-3-phosphate dehydrogenase [NAD(+)], cytoplasmic (GPD1, Q5EA88)

## Metabolites
Anteisoheneicosanoyl-CoA; Anteisopentadecanoyl-CoA; Coenzyme A; DG(a-21:0/a-15:0/0:0); Dihydroxyacetone phosphate; Docosanoyl-CoA; Glycerol 3-phosphate; Hydrogen Ion; LysoPA(a-21:0/0:0); NAD; NADH; PA(a-21:0/a-15:0); Phosphate; TG(a-21:0/a-15:0/22:0); Water

## Reactions among these elements
1. Dihydroxyacetone phosphate + NADH => Glycerol 3-phosphate + NAD; catalyst: Glycerol-3-phosphate dehydrogenase [NAD(+)], cytoplasmic (GPD1)
2. Anteisoheneicosanoyl-CoA + Glycerol 3-phosphate => Coenzyme A + LysoPA(a-21:0/0:0); catalyst: Glycerol-3-phosphate acyltransferase (GNPAT)
3. LysoPA(a-21:0/0:0) + Anteisopentadecanoyl-CoA => Coenzyme A + PA(a-21:0/a-15:0); catalyst: 1-Acyl-sn-glycerol-3-phosphate acyltransferase (AGPAT1)
4. PA(a-21:0/a-15:0) + Water => DG(a-21:0/a-15:0/0:0) + Phosphate; catalyst: Phosphatidate phosphatase
5. DG(a-21:0/a-15:0/0:0) + Docosanoyl-CoA => TG(a-21:0/a-15:0/22:0) + Coenzyme A; catalyst: Diacylglycerol O-acyltransferase